A KEGG organism pathway
Organism: Pteropus vampyrus (Indian flying fox) (Eukaryotes > Animals > Mammals > Chiroptera)
Genes are placed on KEGG's reference pathway by orthology. The organism may not use every step.

Interactions and regulation (reference wiring, genes placed by orthology)
  Angiotensin II activates AGTR1.
  ACE2 has lost its interaction with Angiotensin (1-7).
  Angiotensin (1-7) has lost its interaction with MAS1.
  120622444 [CYBB] activates Superoxide/Hydrogen peroxide.
  Superoxide/Hydrogen peroxide activates NFKB1/RELA.
  NFKB1/RELA induces expression of TNF, IL6, IL1B, IL12A/IL12B, 120599686 [MMP3], 120620906 [CCL2]/120620907 [CCL2] and CXCL8.
  TNF activates TNFRSF1A.
  TNFRSF1A indirectly activates NFKBIA/NFKBIB.
  ADAM17 activates TNF and IL6R.
  RNA has lost its interaction with the complex of RPS2 group (RPS2, RPS3, RPS3A, RPS5, RPS6, RPS7, RPS8, RPS9, RPS10, RPS11, RPS13, RPS14, RPS15, RPS16, RPS17, RPS18, RPS19, RPS21, RPS23, RPS26, RPS27, RPS27L, RPS27A, RPS28, FAU, RPSA, 120604860 [RP-S2e], 120581374 [RP-S4e], 120589226 [RP-S4e], 120595025 [RP-S6e], 120604299 [RP-S6e], 120615108 [RP-S6e], 120609358 [RP-S7e], 120620941 [RP-S7e], 120616895 [RP-S14e], 120620848 [RP-S15e], 120594131 [RP-S17e], 120618609 [RP-S26e], 120581504 [RP-S27e], 120613743 [RP-S27e], 120588970 [RP-S27Ae]) + RPL3 group (RPL3, RPL3L, RPL4, RPL5, RPL6, RPL7, RPL7A, RPL8, RPL9, RPL10L, RPL10, RPL10A, RPL11, RPL12, RPL13, RPL13A, RPL14, RPL18, RPL18A, RPL19, RPL22, RPL22L1, RPL23, RPL24, RSL24D1, RPL26, RPL26L1, RPL27, RPL27A, RPL28, RPL29, RPL30, RPL31, RPL34, RPL35, RPL36, RPL37, RPL37A, RPL38, UBA52, RPL36AL, RPLP0, RPLP2, 120592793 [RP-L7e], 120589920 [RP-L9e], 120618452 [RP-L10e], 120590771 [RP-L10Ae], 120594264 [RP-L12e], 120603568 [RP-L18Ae], 120601236 [RP-L21e], 120622081 [RP-L21e], 120601186 [RP-L23e], 120591767 [RP-L23Ae], 120603371 [RP-L24e], 120605554 [RP-L27Ae], 120589303 [RP-L32e], 120616379 [RP-L32e], 120611210 [RP-L36e], 120621124 [RP-L37Ae], 120583838 [RP-L38e], 120589685 [RP-L40e], 120598618 [RP-L40e], 120618896 [RP-L40e], 120583185 [RP-L44e], 120611577 [RP-L44e], 120584283 [RP-LP1]).
  IL6 activates IL6R.
  IL6R activates IL6ST.
  IL6ST activates JAK1.
  JAK1 activates STAT3.
  STAT3 activates NFKB1/RELA.
  IL6 activates the complex of IL6R + IL6ST.
  The complex of IL6R + IL6ST activates JAK1.
  SYK activates PIK3CB group (PIK3CB, PIK3CD, PIK3CA, PIK3R2, PIK3R1, 120620206 [PIK3R1_2_3]) and PLCG1/PLCG2.
  PLCG1/PLCG2 activates Diacylglycerol.
  Diacylglycerol activates PRKCA/PRKCB/PRKCG.
  TLR2/TLR4 activates MYD88.
  MYD88 activates IRAK1/IRAK4.
  IRAK1/IRAK4 activates TRAF6.
  TRAF6 activates the complex of MAP3K7 + TAB2.
  TLR7/TLR8 activates IRAK1/IRAK4.
  TLR3 activates TRAF3.
  TRAF3 activates the complex of IKBKE + TBK1.
  The complex of IKBKE + TBK1 activates IRF3 by phosphorylation.
  IRF3 induces expression of 120589528 [IFNA] group (120589528 [IFNA], 120589531 [IFNA], 120605312 [IFNA], 120606426 [IFNA], 120617124 [IFNA]) and IFNB1.
  MAP3K7 indirectly activates MAPK10/MAPK8/MAPK9.
  MAP3K7 activates CHUK/IKBKB/IKBKG by phosphorylation.
  MAPK10/MAPK8/MAPK9 activates JUN/FOS by phosphorylation.
  CHUK/IKBKB/IKBKG phosphorylates NFKBIB/NFKBIA.
  NFKB1/RELA induces expression of NLRP3.
  ISG15 binds IFIH1.
  IFIH1 activates MAVS.
  MAVS activates TRAF3.
  DDX58 activates MAVS.
  120599661 [CASP1] activates IL1B.
  ISG15 binds IRF3.
  CGAS activates Cyclic GMP-AMP.
  Cyclic GMP-AMP activates STING1.
  STING1 binds TBK1.
  TBK1 activates IRF3.
  IFNAR1/IFNAR2 binds JAK1/TYK2.
  JAK1/TYK2 activates STAT1 and STAT2 by phosphorylation.
  STAT2 binds IRF9.
  IRF9 induces expression of ADAR, OAS3/OAS2/120606731 [OAS], MX1/MX2 and EIF2AK2.
  STAT1 binds IRF9.
  C1QA group (C1QA, C1QB, C1QC, C1R, C1S) activates C2 and C4A.
  CFB activates C3.
  C3 activates C3AR1.
  C5 activates C5 group (C5, C6, C7, C8A, C8B, C8G, C9) and C5AR1.
  C5AR1 indirectly activates 120617677 [SELP] and VWF.
  C6 group (C6, C7, C8A, C8B, C8G, C9) activates C5 group.
  MBL2/120609590 [MBL] activates MASP1/MASP2.
  MASP1/MASP2 activates MASP1 and F2.
  MASP1 activates CFD.
  CFD activates C3.
  F2 activates F13A1/F13B.

Genes
  PIK3CB (120582132): phosphatidylinositol 4,5-bisphosphate 3-kinase catalytic subunit beta isoform isoform X1 [K00922; EC 2.7.1.153]
  PIK3CD (120585845): LOW QUALITY PROTEIN: phosphatidylinositol 4,5-bisphosphate 3-kinase catalytic subunit delta isoform [K00922; EC 2.7.1.153]
  PIK3CA (120596984): LOW QUALITY PROTEIN: phosphatidylinositol 4,5-bisphosphate 3-kinase catalytic subunit alpha isoform [K00922; EC 2.7.1.153]
  PLCG1 (120603668): 1-phosphatidylinositol 4,5-bisphosphate phosphodiesterase gamma-1 isoform X1 [K01116; EC 3.1.4.11]
  120599965: angiotensin-converting enzyme isoform X1 [K01283; EC 3.4.15.1]
  120600373: angiotensin-converting enzyme-like protein Ace3 [K01283; EC 3.4.15.1]
  F2 (120606951): prothrombin [K01313; EC 3.4.21.5]
  C1R (120611679): complement C1r subcomponent [K01330; EC 3.4.21.41]
  C1S (120611678): complement C1s subcomponent isoform X1 [K01331; EC 3.4.21.42]
  C2 (120618902): complement C2 [K01332; EC 3.4.21.43]
  CFD (120583677): complement factor D [K01334; EC 3.4.21.46]
  CFB (120618897): complement factor B [K01335; EC 3.4.21.47]
  120599661: caspase 1 [K01370; EC 3.4.22.36]
  120599686: matrix metalloproteinase-3 (stromelysin 1, progelatinase) [K01394; EC 3.4.24.17]
  NFKB1 (120591230): nuclear factor NF-kappa-B p105 subunit isoform X1 [K02580]
  NFKBIB (120596238): NF-kappa-B inhibitor beta isoform X1 [K02581]
  PIK3R2 (120606549): phosphatidylinositol 3-kinase regulatory subunit beta [K02649]
  PIK3R1 (120608247): phosphatidylinositol 3-kinase regulatory subunit alpha isoform X1 [K02649]
  120620206: phosphoinositide-3-kinase regulatory subunit alpha/beta/delta [K02649]
  PRKCA (120600384): protein kinase C alpha type [K02677; EC 2.7.11.13]
  120590771: large subunit ribosomal protein L10Ae [K02865]
  RPL10A (120597689): large subunit ribosomal protein L10Ae [K02865]
  RPL10L (120597786): large subunit ribosomal protein L10e [K02866]
  RPL10 (120605904): large subunit ribosomal protein L10e [K02866]
  120618452: large subunit ribosomal protein L10e [K02866]
  RPL11 (120595962): large subunit ribosomal protein L11e [K02868]
  120594264: large subunit ribosomal protein L12e [K02870]
  RPL12 (120601627): large subunit ribosomal protein L12e [K02870]
  RPL13A (120615551): large subunit ribosomal protein L13Ae [K02872]
  RPL13 (120622872): large subunit ribosomal protein L13e [K02873]
  RPL14 (120582194): large subunit ribosomal protein L14e [K02875]
  120603568: large subunit ribosomal protein L18Ae [K02882]
  RPL18A (120606541): large subunit ribosomal protein L18Ae [K02882]
  RPL18 (120606970): large subunit ribosomal protein L18e [K02883]
  RPL19 (120611205): large subunit ribosomal protein L19e [K02885]
  120601236: 60S ribosomal protein L21-like [K02889]
  120622081: 60S ribosomal protein L21-like [K02889]
  RPL22 (120585880): large subunit ribosomal protein L22e [K02891]
  RPL22L1 (120604380): large subunit ribosomal protein L22e [K02891]
  120591767: LOW QUALITY PROTEIN: 60S ribosomal protein L23a-like [K02893]
  120601186: large subunit ribosomal protein L23e [K02894]
  RPL23 (120611212): large subunit ribosomal protein L23e [K02894]
  RPL24 (120598148): large subunit ribosomal protein L24e [K02896]
  120603371: large subunit ribosomal protein L24e [K02896]
  RSL24D1 (120604617): large subunit ribosomal protein L24e [K02896]
  RPL26 (120589716): large subunit ribosomal protein L26e [K02898]
  RPL26L1 (120615053): large subunit ribosomal protein L26e [K02898]
  RPL27A (120603170): large subunit ribosomal protein L27Ae [K02900]
  120605554: large subunit ribosomal protein L27Ae [K02900]
  RPL27 (120611061): large subunit ribosomal protein L27e [K02901]
  RPL28 (120598312): large subunit ribosomal protein L28e [K02903]
  RPL29 (120582415): large subunit ribosomal protein L29e [K02905]
  RPL30 (120595402): large subunit ribosomal protein L30e [K02908]
  RPL31 (120606021): large subunit ribosomal protein L31e [K02910]
  120589303: LOW QUALITY PROTEIN: 60S ribosomal protein L32-like [K02912]
  120616379: 60S ribosomal protein L32-like [K02912]
  RPL34 (120591108): large subunit ribosomal protein L34e [K02915]
  RPL35 (120601756): large subunit ribosomal protein L35e [K02918]
  120611210: large subunit ribosomal protein L36e [K02920]
  RPL36 (120615426): large subunit ribosomal protein L36e [K02920]
  RPL37A (120587629): large subunit ribosomal protein L37Ae [K02921]
  120621124: large subunit ribosomal protein L37Ae [K02921]
  RPL37 (120586160): large subunit ribosomal protein L37e [K02922]
  120583838: large subunit ribosomal protein L38e [K02923]
  RPL38 (120600056): large subunit ribosomal protein L38e [K02923]
  RPL3 (120603003): large subunit ribosomal protein L3e [K02925]
  RPL3L (120620501): large subunit ribosomal protein L3e [K02925]
  120589685: ubiquitin-large subunit ribosomal protein L40e [K02927]
  120598618: ubiquitin-large subunit ribosomal protein L40e [K02927]
  UBA52 (120606568): ubiquitin-60S ribosomal protein L40 [K02927]
  120618896: ubiquitin-large subunit ribosomal protein L40e [K02927]
  120583185: large subunit ribosomal protein L44e [K02929]
  RPL36AL (120597940): large subunit ribosomal protein L44e [K02929]
  120611577: large subunit ribosomal protein L44e [K02929]
  RPL4 (120604491): large subunit ribosomal protein L4e [K02930]
  RPL5 (120583342): 60S ribosomal protein L5 isoform X1 [K02932]
  RPL6 (120606725): large subunit ribosomal protein L6e [K02934]
  RPL7A (120599764): large subunit ribosomal protein L7Ae [K02936]
  RPL7 (120585500): large subunit ribosomal protein L7e [K02937]
  120592793: large subunit ribosomal protein L7e [K02937]
  RPL8 (120588851): large subunit ribosomal protein L8e [K02938]
  RPL9 (120587985): large subunit ribosomal protein L9e [K02940]
  120589920: large subunit ribosomal protein L9e [K02940]
  RPLP0 (120606780): large subunit ribosomal protein LP0 [K02941]
  120584283: 60S acidic ribosomal protein P1-like [K02942]
  RPLP2 (120584676): large subunit ribosomal protein LP2 [K02943]
  RPS10 (120597610): small subunit ribosomal protein S10e [K02947]
  RPS11 (120615550): small subunit ribosomal protein S11e [K02949]
  RPS13 (120593616): small subunit ribosomal protein S13e [K02953]
  RPS14 (120581557): small subunit ribosomal protein S14e [K02955]
  120616895: small subunit ribosomal protein S14e [K02955]
  RPS15 (120583696): small subunit ribosomal protein S15e [K02958]
  120620848: small subunit ribosomal protein S15e [K02958]
  RPS16 (120596075): small subunit ribosomal protein S16e [K02960]
  120594131: small subunit ribosomal protein S17e [K02962]
  RPS17 (120599238): small subunit ribosomal protein S17e [K02962]
  RPS18 (120597668): small subunit ribosomal protein S18e [K02964]
  RPS19 (120592373): small subunit ribosomal protein S19e [K02966]
  RPS21 (120603912): small subunit ribosomal protein S21e [K02971]
  RPS23 (120612498): small subunit ribosomal protein S23e [K02973]
  RPS26 (120604896): small subunit ribosomal protein S26e [K02976]
  120618609: small subunit ribosomal protein S26e [K02976]
  120588970: ubiquitin-40S ribosomal protein S27a-like [K02977]
  RPS27A (120621637): ubiquitin-40S ribosomal protein S27a [K02977]
  120581504: small subunit ribosomal protein S27e [K02978]
  RPS27 (120592170): small subunit ribosomal protein S27e [K02978]
  RPS27L (120604551): small subunit ribosomal protein S27e [K02978]
  120613743: small subunit ribosomal protein S27e [K02978]
  RPS28 (120598773): small subunit ribosomal protein S28e [K02979]
  120604860: small subunit ribosomal protein S2e [K02981]
  RPS2 (120620244): small subunit ribosomal protein S2e [K02981]
  FAU (120584876): small subunit ribosomal protein S30e [K02983]
  RPS3A (120613298): small subunit ribosomal protein S3Ae [K02984]
  RPS3 (120590362): small subunit ribosomal protein S3e [K02985]
  120581374: 40S ribosomal protein S4-like [K02987]
  120589226: 40S ribosomal protein S4, X isoform [K02987]
  RPS5 (120607148): small subunit ribosomal protein S5e [K02989]
  120595025: small subunit ribosomal protein S6e [K02991]
  120604299: small subunit ribosomal protein S6e [K02991]
  RPS6 (120608272): 40S ribosomal protein S6 [K02991]
  120615108: small subunit ribosomal protein S6e [K02991]
  RPS7 (120596534): 40S ribosomal protein S7 [K02993]
  120609358: LOW QUALITY PROTEIN: 40S ribosomal protein S7-like [K02993]
  120620941: 40S ribosomal protein S7-like [K02993]
  RPS8 (120619669): small subunit ribosomal protein S8e [K02995]
  RPS9 (120616481): small subunit ribosomal protein S9e [K02997]
  RPSA (120582185): small subunit ribosomal protein SAe [K02998]
  TNF (120618944): tumor necrosis factor [K03156]
  TNFRSF1A (120611633): tumor necrosis factor receptor superfamily member 1A [K03158]
  TRAF3 (120619723): TNF receptor-associated factor 3 isoform X1 [K03174]
  TRAF6 (120606104): TNF receptor-associated factor 6 [K03175; EC 2.3.2.27]
  VWF (120611627): von Willebrand factor isoform X1 [K03900]
  FGA (120613422): fibrinogen alpha chain [K03903]
  FGB (120613421): fibrinogen beta chain [K03904]
  FGG (120613423): fibrinogen gamma chain isoform X1 [K03905]
  F13B (120619220): coagulation factor XIII B polypeptide [K03906]
  F13A1 (120607684): coagulation factor XIII A1 polypeptide [K03917; EC 2.3.2.13]
  C1QA (120596078): complement C1q subcomponent subunit A isoform X1 [K03986]
  C1QB (120596101): complement C1q subcomponent subunit B [K03987]
  C1QC (120596079): complement C1q subcomponent subunit C [K03988]
  C4A (120618894): complement C4-A [K03989]
  C3 (120615453): complement C3 [K03990]
  MBL2 (120609375): mannose-binding protein C [K03991]
  120609590: mannose-binding protein A-like [K03991]
  MASP1 (120592859): mannan-binding lectin serine protease 1 isoform X1 [K03992; EC 3.4.21.-]
  MASP2 (120585827): mannan-binding lectin serine protease 2 isoform X1 [K03993; EC 3.4.21.104]
  C5 (120605770): complement C5 [K03994]
  C6 (120586156): complement component 6 [K03995]
  C7 (120586158): complement component 7 [K03996]
  C8A (120621758): complement component 8 subunit alpha [K03997]
  C8B (120621766): complement component 8 subunit beta [K03998]
  C8G (120599794): complement component 8 subunit gamma [K03999]
  C9 (120586167): complement component 9 [K04000]
  C3AR1 (120611692): C3a anaphylatoxin chemotactic receptor [K04009]
  C5AR1 (120617902): C5a anaphylatoxin chemotactic receptor 1 [K04010]
  AGTR1 (120593730): type-1 angiotensin II receptor [K04166]
  MAS1 (120611451): proto-oncogene Mas [K04303]
  EGFR (120602477): epidermal growth factor receptor [K04361; EC 2.7.10.1]
  MAPK1 (120606851): mitogen-activated protein kinase 1 isoform X1 [K04371; EC 2.7.11.24]
  MAPK3 (120620121): LOW QUALITY PROTEIN: mitogen-activated protein kinase 3 [K04371; EC 2.7.11.24]
  FOS (120619517): proto-oncogene c-Fos [K04379]
  TAB2 (120589386): TGF-beta-activated kinase 1 and MAP3K7-binding protein 2 isoform X1 [K04404]
  MAP3K7 (120595002): mitogen-activated protein kinase kinase kinase 7 isoform X1 [K04427; EC 2.7.11.25]
  MAPK10 (120588349): mitogen-activated protein kinase 10 isoform X1 [K04440; EC 2.7.11.24]
  MAPK8 (120609636): mitogen-activated protein kinase 8 isoform X1 [K04440; EC 2.7.11.24]
  MAPK9 (120616614): mitogen-activated protein kinase 9 isoform X1 [K04440; EC 2.7.11.24]
  MAPK13 (120597571): mitogen-activated protein kinase 13 [K04441; EC 2.7.11.24]
  MAPK14 (120597692): mitogen-activated protein kinase 14 isoform X1 [K04441; EC 2.7.11.24]
  MAPK12 (120602825): mitogen-activated protein kinase 12 isoform X1 [K04441; EC 2.7.11.24]
  MAPK11 (120602826): mitogen-activated protein kinase 11 isoform X1 [K04441; EC 2.7.11.24]
  JUN (120621837): transcription factor AP-1 [K04448]
  CHUK (120609204): inhibitor of nuclear factor kappa-B kinase subunit alpha isoform X1 [K04467; EC 2.7.11.10]
  IL1B (120593744): interleukin-1 beta [K04519]
  STAT3 (120611101): signal transducer and activator of transcription 3 isoform X1 [K04692]
  IRF9 (120608511): interferon regulatory factor 9 isoform X1 [K04693]
  MYD88 (120586750): myeloid differentiation primary response protein MyD88 isoform X1 [K04729]
  IRAK1 (120605933): interleukin-1 receptor-associated kinase 1 [K04730; EC 2.7.11.1]
  IRAK4 (120618259): interleukin-1 receptor-associated kinase 4 isoform X1 [K04733; EC 2.7.11.1]
  NFKBIA (120620765): NF-kappa-B inhibitor alpha [K04734]
  RELA (120584840): transcription factor p65 [K04735]
  IL6R (120592175): interleukin-6 receptor subunit alpha [K05055]
  IL6ST (120608187): interleukin-6 receptor subunit beta isoform X1 [K05060]
  IFNAR1 (120598793): interferon alpha/beta receptor 1 [K05130]
  IFNAR2 (120598866): interferon alpha/beta receptor 2 isoform X1 [K05131]
  TLR3 (120618460): toll-like receptor 3 [K05401]
  TLR7 (120611402): toll-like receptor 7 [K05404]
  IL6 (120602335): interleukin-6 isoform X1 [K05405]
  IL12A (120598918): interleukin-12 subunit alpha [K05406]
  TBK1 (120605013): serine/threonine-protein kinase TBK1 [K05410; EC 2.7.11.10]
  IRF3 (120615538): interferon regulatory factor 3 isoform X1 [K05411]
  120589528: interferon alpha-1-like [K05414]
  120589531: interferon alpha-5-like [K05414]
  120605312: interferon alpha-4-like [K05414]
  120606426: interferon alpha-1-like [K05414]
  120617124: interferon alpha-1-like [K05414]
  IFNB1 (120605473): interferon beta [K05415]
  CSF3 (120611309): granulocyte colony-stimulating factor [K05423]
  IL12B (120614142): interleukin-12 subunit beta [K05425]
  CSF2 (120616524): granulocyte-macrophage colony-stimulating factor [K05427]
  IL2 (120616276): interleukin-2 [K05429]
  SYK (120594126): tyrosine-protein kinase SYK isoform X1 [K05855; EC 2.7.10.2]
  PLCG2 (120622970): 1-phosphatidylinositol 4,5-bisphosphate phosphodiesterase gamma-2 [K05859; EC 3.1.4.11]
  ADAM17 (120622059): disintegrin and metalloproteinase domain-containing protein 17 [K06059; EC 3.4.24.86]
  120617677: P-selectin [K06496]
  NRP1 (120584127): neuropilin-1 isoform X1 [K06724]
  IKBKB (120595665): inhibitor of nuclear factor kappa-B kinase subunit beta isoform X1 [K07209; EC 2.7.11.10]
  IKBKG (120605919): NF-kappa-B essential modulator isoform X1 [K07210]
  IKBKE (120617936): inhibitor of nuclear factor kappa-B kinase subunit epsilon isoform X1 [K07211; EC 2.7.11.10]
  TMPRSS2 (120598749): transmembrane protease serine 2 [K09633; EC 3.4.21.122]
  ACE2 (120611083): angiotensin-converting enzyme 2 [K09708; EC 3.4.17.23]
  CXCL8 (120588198): interleukin-8 isoform X1 [K10030]
  TLR2 (120613273): toll-like receptor 2 [K10159]
  TLR4 (120605781): toll-like receptor 4 isoform X1 [K10160]
  TLR8 (120611411): toll-like receptor 8 [K10170]
  JAK1 (120583126): tyrosine-protein kinase JAK1 [K11217; EC 2.7.10.2]
  TYK2 (120610872): non-receptor tyrosine-protein kinase TYK2 [K11219; EC 2.7.10.2]
  STAT1 (120587473): signal transducer and activator of transcription 1-alpha/beta [K11220]
  STAT2 (120604905): signal transducer and activator of transcription 2 isoform X1 [K11221]
  ISG15 (120614075): ubiquitin-like protein ISG15 [K12159]
  DDX58 (120612927): antiviral innate immune response receptor RIG-I isoform X1 [K12646; EC 5.6.2.6]
  IFIH1 (120597132): interferon-induced helicase C domain-containing protein 1 [K12647; EC 5.6.2.6]
  MAVS (120603434): mitochondrial antiviral-signaling protein isoform X1 [K12648]
  STING1 (120581381): stimulator of interferon genes protein [K12654]
  120588224: C-X-C motif chemokine 10-like [K12671]
  NLRP3 (120620477): NACHT, LRR and PYD domains-containing protein 3 [K12800]
  ADAR (120592241): double-stranded RNA-specific adenosine deaminase [K12968; EC 3.5.4.37]
  OAS3 (120606727): 2'-5'-oligoadenylate synthase 3 isoform X1 [K14216; EC 2.7.7.84]
  OAS2 (120606729): LOW QUALITY PROTEIN: 2'-5'-oligoadenylate synthase 2 [K14216; EC 2.7.7.84]
  120606731: 2'-5'-oligoadenylate synthase 1-like isoform X1 [K14216; EC 2.7.7.84]
  120620906: LOW QUALITY PROTEIN: eotaxin-like [K14624]
  120620907: C-C motif chemokine 2-like [K14624]
  MX1 (120598747): interferon-induced GTP-binding protein Mx1 isoform X1 [K14754]
  MX2 (120598748): interferon-induced GTP-binding protein Mx2 isoform X1 [K14754]
  EIF2AK2 (120621778): interferon-induced, double-stranded RNA-activated protein kinase [K16195; EC 2.7.11.1]
  CGAS (120594970): cyclic GMP-AMP synthase [K17834; EC 2.7.7.86]
  PRKCB (120584534): protein kinase C beta type isoform X1 [K19662; EC 2.7.11.13]
  PRKCG (120616484): protein kinase C gamma type [K19663; EC 2.7.11.13]
  120622444: NADPH oxidase 2 [K21421; EC 1.-.-.-]

This pathway is Coronavirus disease - COVID-19 - Pteropus vampyrus (Indian flying fox).
KEGG pathway pgig05171
Class: Human Diseases > Infectious disease: viral
